# Citrate cycle (TCA cycle) - Serratia plymuthica S13
KEGG pathway sry00020
Organism: Serratia plymuthica S13 (Prokaryotes > Bacteria > Enterobacteria > Serratia)
Projected from a reference pathway through KEGG orthologs, so not all of it need apply to this organism.
Class: Metabolism > Carbohydrate metabolism

[Citrate cycle (TCA cycle, Krebs cycle) (module M00009, complete in this genome)]
(1) Acetyl-CoA + Oxaloacetate <=> Citrate. Citrate + CoA <=> Acetyl-CoA + H2O + Oxaloacetate (R00351, EC 2.3.3.1). Catalysed by citrate synthase: gltA (M621_06350).
(2) Citrate <=> Isocitrate. Citrate <=> cis-Aconitate + H2O (R01325, EC 4.2.1.3). Catalysed by aconitate hydratase 2 / 2-methylisocitrate dehydratase: M621_21245; aconitate hydratase A / 2-methylisocitrate dehydratase: M621_13660. Then: Isocitrate <=> cis-Aconitate + H2O (R01900, EC 4.2.1.3). Catalysed by aconitate hydratase 2 / 2-methylisocitrate dehydratase: M621_21245; aconitate hydratase A / 2-methylisocitrate dehydratase: M621_13660. Alternatively: Citrate <=> Isocitrate (R01324, EC 4.2.1.3). Catalysed by aconitate hydratase 2 / 2-methylisocitrate dehydratase: M621_21245; aconitate hydratase A / 2-methylisocitrate dehydratase: M621_13660.
(3) Isocitrate => 2-Oxoglutarate. Isocitrate + NADP+ <=> Oxalosuccinate + NADPH + H+ (R01899, EC 1.1.1.42). Catalysed by isocitrate dehydrogenase: M621_10220. Then: Oxalosuccinate <=> 2-Oxoglutarate + CO2 (R00268, EC 1.1.1.42). Catalysed by isocitrate dehydrogenase: M621_10220. Alternatively: Isocitrate + NADP+ <=> 2-Oxoglutarate + CO2 + NADPH + H+ (R00267, EC 1.1.1.42). Catalysed by isocitrate dehydrogenase: M621_10220.
(4) 2-Oxoglutarate + Enzyme N6-(lipoyl)lysine => [Dihydrolipoyllysine-residue succinyltransferase] S-succinyldihydrolipoyllysine. 2-Oxoglutarate + Thiamin diphosphate <=> 3-Carboxy-1-hydroxypropyl-ThPP + CO2 (R00621, EC 1.2.4.2). Catalysed by 2-oxoglutarate dehydrogenase E1 component: M621_06375. Then: 3-Carboxy-1-hydroxypropyl-ThPP + Enzyme N6-(lipoyl)lysine <=> [Dihydrolipoyllysine-residue succinyltransferase] S-succinyldihydrolipoyllysine + Thiamin diphosphate (R03316, EC 1.2.4.2). Catalysed by 2-oxoglutarate dehydrogenase E1 component: M621_06375. Alternatively: 2-Oxoglutarate + Enzyme N6-(lipoyl)lysine <=> [Dihydrolipoyllysine-residue succinyltransferase] S-succinyldihydrolipoyllysine + CO2 (R01700, EC 1.2.4.2). Catalysed by 2-oxoglutarate dehydrogenase E1 component: M621_06375.
(5) [Dihydrolipoyllysine-residue succinyltransferase] S-succinyldihydrolipoyllysine <=> Succinyl-CoA + Enzyme N6-(dihydrolipoyl)lysine. Succinyl-CoA + Enzyme N6-(dihydrolipoyl)lysine <=> CoA + [Dihydrolipoyllysine-residue succinyltransferase] S-succinyldihydrolipoyllysine (R02570, EC 2.3.1.61). Catalysed by 2-oxoglutarate dehydrogenase E2 component (dihydrolipoamide succinyltransferase): M621_06380.
(6) Enzyme N6-(dihydrolipoyl)lysine <=> Enzyme N6-(lipoyl)lysine. Enzyme N6-(dihydrolipoyl)lysine + NAD+ <=> Enzyme N6-(lipoyl)lysine + NADH + H+ (R07618, EC 1.8.1.4). Catalysed by dihydrolipoyl dehydrogenase: M621_16795, M621_21255, M621_24875.
(7) Succinyl-CoA <=> Succinate. ATP + Succinate + CoA <=> ADP + Orthophosphate + Succinyl-CoA (R00405, EC 6.2.1.5). Catalysed by succinyl-CoA synthetase alpha subunit: M621_06390; succinyl-CoA synthetase beta subunit: sucC (M621_06385).
(8) Succinate <=> Fumarate. Quinone + Succinate <=> Hydroquinone + Fumarate (R02164, EC 1.3.5.1). Catalysed by succinate dehydrogenase flavoprotein subunit: sdhA (M621_06365); succinate dehydrogenase iron-sulfur subunit: sdhB (M621_06370); succinate dehydrogenase cytochrome b subunit: sdhC (M621_06355); succinate dehydrogenase membrane anchor subunit: sdhD (M621_06360); succinate dehydrogenase flavoprotein subunit: M621_01480; succinate dehydrogenase iron-sulfur subunit: M621_01475; succinate dehydrogenase subunit C: M621_01470; succinate dehydrogenase subunit D: M621_01465.
(9) Fumarate <=> (S)-Malate. (S)-Malate <=> Fumarate + H2O (R01082, EC 4.2.1.2). Catalysed by fumarate hydratase, class I: M621_21320; fumarate hydratase, class II: fumC (M621_11530).
(10) (S)-Malate => Oxaloacetate. (S)-Malate + NAD+ <=> Oxaloacetate + NADH + H+ (R00342, EC 1.1.1.37). Catalysed by malate dehydrogenase: M621_01750. Alternatively: (S)-Malate + Quinone <=> Oxaloacetate + Hydroquinone (R00361, EC 1.1.5.4). Catalysed by malate dehydrogenase (quinone): M621_07780.

[Pyruvate oxidation, pyruvate => acetyl-CoA (module M00307, complete in this genome)]
(1) Pyruvate + Thiamin diphosphate => 2-(alpha-Hydroxyethyl)thiamine diphosphate. Pyruvate + Thiamin diphosphate <=> 2-(alpha-Hydroxyethyl)thiamine diphosphate + CO2 (R00014, EC 1.2.4.1). Catalysed by pyruvate dehydrogenase E1 component: aceE (M621_12535), aceE (M621_21265).
(2) 2-(alpha-Hydroxyethyl)thiamine diphosphate + Enzyme N6-(lipoyl)lysine <=> [Dihydrolipoyllysine-residue acetyltransferase] S-acetyldihydrolipoyllysine + Thiamin diphosphate (R03270, EC 1.2.4.1). Catalysed by pyruvate dehydrogenase E1 component: aceE.
(3) [Dihydrolipoyllysine-residue acetyltransferase] S-acetyldihydrolipoyllysine <=> Acetyl-CoA + Enzyme N6-(dihydrolipoyl)lysine. Acetyl-CoA + Enzyme N6-(dihydrolipoyl)lysine <=> CoA + [Dihydrolipoyllysine-residue acetyltransferase] S-acetyldihydrolipoyllysine (R02569, EC 2.3.1.12). Catalysed by pyruvate dehydrogenase E2 component (dihydrolipoyllysine-residue acetyltransferase): aceF (M621_12530), M621_16800, aceF (M621_21260).
  Alternative to steps 1-3: Pyruvate => Acetyl-CoA. Pyruvate + CoA + NAD+ <=> Acetyl-CoA + CO2 + NADH + H+ (R00209, EC 1.2.1.104). Catalysed by pyruvate dehydrogenase E1 component: aceE; dihydrolipoyl dehydrogenase: M621_16795, M621_21255, M621_24875; pyruvate dehydrogenase E2 component (dihydrolipoyllysine-residue acetyltransferase): aceF, M621_16800. Alternatively: 2 Reduced ferredoxin + Acetyl-CoA + CO2 + 2 H+ <=> 2 Oxidized ferredoxin + Pyruvate + CoA (R01196, EC 1.2.7.1). Catalysed by pyruvate-ferredoxin/flavodoxin oxidoreductase: M621_13420. Alternatively: Pyruvate + CoA + Oxidized flavodoxin <=> Acetyl-CoA + CO2 + Reduced flavodoxin (R10866, EC 1.2.8.1). Catalysed by pyruvate-ferredoxin/flavodoxin oxidoreductase: M621_13420.
(4) Enzyme N6-(dihydrolipoyl)lysine <=> Enzyme N6-(lipoyl)lysine. Reaction R07618 (M621_16795, M621_21255, M621_24875), as in step 6 of module M00009.

[Further reactions]
  Oxaloacetate => Phosphoenolpyruvate. ATP + Oxaloacetate <=> ADP + Phosphoenolpyruvate + CO2 (R00341, EC 4.1.1.49). Catalysed by phosphoenolpyruvate carboxykinase (ATP): M621_10550, M621_24065.

[Modules complete in this genome]
  Citrate cycle, first carbon oxidation, oxaloacetate => 2-oxoglutarate (M00010)
  Citrate cycle, second carbon oxidation, 2-oxoglutarate => oxaloacetate (M00011)
  Gluconeogenesis, oxaloacetate => fructose-6P (M00003)
  Citrate cycle (TCA cycle, Krebs cycle) (M00009)
  Pyruvate oxidation, pyruvate => acetyl-CoA (M00307)
